Fatty Acid Degradation in an organism or community that the file does not name
Subsystem of Pseudomonas_E_yamanorum_MAG_02__testmultiplegenomes_RAST_fbamodel_SEED_model (TheMEMOLab/SalmonMicrobialGenomeAtlas_SMGA), a genome-scale metabolic model of an organism or community that the file does not name. It holds 12 reactions and 34 genes.
The model file names no subsystems; reactions are grouped by the subsystem or pathway that their identifiers have in BiGG, VMH, KEGG or MetaCyc, so a group may be only a fragment of its pathway.

1. Acetyl-CoA:acetyl-CoA C-acetyltransferase (rxn00178_c0), EC 2.3.1.9
   2 Acetyl-CoA → CoA + Acetoacetyl-CoA  (cytosol_0)
   Genes: (Pseudomonas_E_yamanorum_MAG_02__testmultiplegenomes.RAST.CDS.4302 or Pseudomonas_E_yamanorum_MAG_02__testmultiplegenomes.RAST.CDS.4744 or Pseudomonas_E_yamanorum_MAG_02__testmultiplegenomes.RAST.CDS.1150) or (Pseudomonas_E_yamanorum_MAG_02__testmultiplegenomes.RAST.CDS.4622 or Pseudomonas_E_yamanorum_MAG_02__testmultiplegenomes.RAST.CDS.4744 or Pseudomonas_E_yamanorum_MAG_02__testmultiplegenomes.RAST.CDS.693 or Pseudomonas_E_yamanorum_MAG_02__testmultiplegenomes.RAST.CDS.579 or Pseudomonas_E_yamanorum_MAG_02__testmultiplegenomes.RAST.CDS.5131 or Pseudomonas_E_yamanorum_MAG_02__testmultiplegenomes.RAST.CDS.1150 or Pseudomonas_E_yamanorum_MAG_02__testmultiplegenomes.RAST.CDS.728)

2. (S)-3-Hydroxybutanoyl-CoA:NAD+ oxidoreductase (rxn01451_c0), EC 1.1.1.211, 1.1.1.35
   NAD + (S)-3-Hydroxybutyryl-CoA ⇌ NADH + H+ + Acetoacetyl-CoA  (cytosol_0)
   Genes: (Pseudomonas_E_yamanorum_MAG_02__testmultiplegenomes.RAST.CDS.4621 or Pseudomonas_E_yamanorum_MAG_02__testmultiplegenomes.RAST.CDS.4745 or Pseudomonas_E_yamanorum_MAG_02__testmultiplegenomes.RAST.CDS.1841 or Pseudomonas_E_yamanorum_MAG_02__testmultiplegenomes.RAST.CDS.3460 or Pseudomonas_E_yamanorum_MAG_02__testmultiplegenomes.RAST.CDS.5293) or (Pseudomonas_E_yamanorum_MAG_02__testmultiplegenomes.RAST.CDS.4621 or Pseudomonas_E_yamanorum_MAG_02__testmultiplegenomes.RAST.CDS.5293 or Pseudomonas_E_yamanorum_MAG_02__testmultiplegenomes.RAST.CDS.4745 or Pseudomonas_E_yamanorum_MAG_02__testmultiplegenomes.RAST.CDS.4128)

3. (S)-3-Hydroxybutanoyl-CoA hydro-lyase (rxn02167_c0), EC 4.2.1.-, 4.2.1.17, 4.2.1.55
   (S)-3-Hydroxybutyryl-CoA → H2O + Crotonyl-CoA  (cytosol_0)
   Genes: (Pseudomonas_E_yamanorum_MAG_02__testmultiplegenomes.RAST.CDS.5293 or Pseudomonas_E_yamanorum_MAG_02__testmultiplegenomes.RAST.CDS.4128 or Pseudomonas_E_yamanorum_MAG_02__testmultiplegenomes.RAST.CDS.4745 or Pseudomonas_E_yamanorum_MAG_02__testmultiplegenomes.RAST.CDS.4621) or Pseudomonas_E_yamanorum_MAG_02__testmultiplegenomes.RAST.CDS.219

4. Butanoyl-CoA:oxygen 2-oxidoreductase (rxn00872_c0), EC 1.3.3.6, 1.3.8.1, 1.3.99.-
   Crotonyl-CoA + FADH2 → FAD + H+ + Butyryl-CoA  (cytosol_0)
   Genes: (Pseudomonas_E_yamanorum_MAG_02__testmultiplegenomes.RAST.CDS.218 or Pseudomonas_E_yamanorum_MAG_02__testmultiplegenomes.RAST.CDS.1662) or (Pseudomonas_E_yamanorum_MAG_02__testmultiplegenomes.RAST.CDS.3833 or Pseudomonas_E_yamanorum_MAG_02__testmultiplegenomes.RAST.CDS.111 or Pseudomonas_E_yamanorum_MAG_02__testmultiplegenomes.RAST.CDS.884 or Pseudomonas_E_yamanorum_MAG_02__testmultiplegenomes.RAST.CDS.2536 or Pseudomonas_E_yamanorum_MAG_02__testmultiplegenomes.RAST.CDS.3823 or Pseudomonas_E_yamanorum_MAG_02__testmultiplegenomes.RAST.CDS.454 or Pseudomonas_E_yamanorum_MAG_02__testmultiplegenomes.RAST.CDS.114 or Pseudomonas_E_yamanorum_MAG_02__testmultiplegenomes.RAST.CDS.583 or Pseudomonas_E_yamanorum_MAG_02__testmultiplegenomes.RAST.CDS.4152 or Pseudomonas_E_yamanorum_MAG_02__testmultiplegenomes.RAST.CDS.813 or Pseudomonas_E_yamanorum_MAG_02__testmultiplegenomes.RAST.CDS.4050 or Pseudomonas_E_yamanorum_MAG_02__testmultiplegenomes.RAST.CDS.1174 or Pseudomonas_E_yamanorum_MAG_02__testmultiplegenomes.RAST.CDS.4918 or Pseudomonas_E_yamanorum_MAG_02__testmultiplegenomes.RAST.CDS.3664 or Pseudomonas_E_yamanorum_MAG_02__testmultiplegenomes.RAST.CDS.4747)

5. Octanoyl-CoA:oxygen 2-oxidoreductase (rxn02679_c0), EC 1.3.3.6, 1.3.99.-, 1.3.99.13
   FAD + H+ + Octanoyl-CoA ⇌ FADH2 + (2E)-Octenoyl-CoA  (cytosol_0)
   Genes: (Pseudomonas_E_yamanorum_MAG_02__testmultiplegenomes.RAST.CDS.218 or Pseudomonas_E_yamanorum_MAG_02__testmultiplegenomes.RAST.CDS.1662) or (Pseudomonas_E_yamanorum_MAG_02__testmultiplegenomes.RAST.CDS.454 or Pseudomonas_E_yamanorum_MAG_02__testmultiplegenomes.RAST.CDS.2536 or Pseudomonas_E_yamanorum_MAG_02__testmultiplegenomes.RAST.CDS.3823 or Pseudomonas_E_yamanorum_MAG_02__testmultiplegenomes.RAST.CDS.3833 or Pseudomonas_E_yamanorum_MAG_02__testmultiplegenomes.RAST.CDS.111 or Pseudomonas_E_yamanorum_MAG_02__testmultiplegenomes.RAST.CDS.884 or Pseudomonas_E_yamanorum_MAG_02__testmultiplegenomes.RAST.CDS.4050 or Pseudomonas_E_yamanorum_MAG_02__testmultiplegenomes.RAST.CDS.3664 or Pseudomonas_E_yamanorum_MAG_02__testmultiplegenomes.RAST.CDS.4918 or Pseudomonas_E_yamanorum_MAG_02__testmultiplegenomes.RAST.CDS.4747 or Pseudomonas_E_yamanorum_MAG_02__testmultiplegenomes.RAST.CDS.1174 or Pseudomonas_E_yamanorum_MAG_02__testmultiplegenomes.RAST.CDS.583 or Pseudomonas_E_yamanorum_MAG_02__testmultiplegenomes.RAST.CDS.114 or Pseudomonas_E_yamanorum_MAG_02__testmultiplegenomes.RAST.CDS.813 or Pseudomonas_E_yamanorum_MAG_02__testmultiplegenomes.RAST.CDS.4152)

6. Lauroyl-CoA:(acceptor) 2,3-oxidoreductase (rxn02720_c0), EC 1.3.3.6, 1.3.99.-, 1.3.99.13
   FAD + H+ + Lauroyl-CoA ⇌ FADH2 + (2E)-Dodecenoyl-CoA  (cytosol_0)
   Genes: (Pseudomonas_E_yamanorum_MAG_02__testmultiplegenomes.RAST.CDS.218 or Pseudomonas_E_yamanorum_MAG_02__testmultiplegenomes.RAST.CDS.1662) or (Pseudomonas_E_yamanorum_MAG_02__testmultiplegenomes.RAST.CDS.114 or Pseudomonas_E_yamanorum_MAG_02__testmultiplegenomes.RAST.CDS.583 or Pseudomonas_E_yamanorum_MAG_02__testmultiplegenomes.RAST.CDS.4152 or Pseudomonas_E_yamanorum_MAG_02__testmultiplegenomes.RAST.CDS.813 or Pseudomonas_E_yamanorum_MAG_02__testmultiplegenomes.RAST.CDS.4050 or Pseudomonas_E_yamanorum_MAG_02__testmultiplegenomes.RAST.CDS.1174 or Pseudomonas_E_yamanorum_MAG_02__testmultiplegenomes.RAST.CDS.4747 or Pseudomonas_E_yamanorum_MAG_02__testmultiplegenomes.RAST.CDS.3664 or Pseudomonas_E_yamanorum_MAG_02__testmultiplegenomes.RAST.CDS.4918 or Pseudomonas_E_yamanorum_MAG_02__testmultiplegenomes.RAST.CDS.111 or Pseudomonas_E_yamanorum_MAG_02__testmultiplegenomes.RAST.CDS.3833 or Pseudomonas_E_yamanorum_MAG_02__testmultiplegenomes.RAST.CDS.884 or Pseudomonas_E_yamanorum_MAG_02__testmultiplegenomes.RAST.CDS.2536 or Pseudomonas_E_yamanorum_MAG_02__testmultiplegenomes.RAST.CDS.3823 or Pseudomonas_E_yamanorum_MAG_02__testmultiplegenomes.RAST.CDS.454)

7. Decanoyl-CoA:(acceptor) 2,3-oxidoreductase (rxn03253_c0), EC 1.3.3.6, 1.3.99.-, 1.3.99.13
   FAD + H+ + Decanoyl-CoA ⇌ FADH2 + (2E)-Decenoyl-CoA  (cytosol_0)
   Genes: (Pseudomonas_E_yamanorum_MAG_02__testmultiplegenomes.RAST.CDS.218 or Pseudomonas_E_yamanorum_MAG_02__testmultiplegenomes.RAST.CDS.1662) or (Pseudomonas_E_yamanorum_MAG_02__testmultiplegenomes.RAST.CDS.583 or Pseudomonas_E_yamanorum_MAG_02__testmultiplegenomes.RAST.CDS.114 or Pseudomonas_E_yamanorum_MAG_02__testmultiplegenomes.RAST.CDS.813 or Pseudomonas_E_yamanorum_MAG_02__testmultiplegenomes.RAST.CDS.4152 or Pseudomonas_E_yamanorum_MAG_02__testmultiplegenomes.RAST.CDS.4050 or Pseudomonas_E_yamanorum_MAG_02__testmultiplegenomes.RAST.CDS.4918 or Pseudomonas_E_yamanorum_MAG_02__testmultiplegenomes.RAST.CDS.3664 or Pseudomonas_E_yamanorum_MAG_02__testmultiplegenomes.RAST.CDS.4747 or Pseudomonas_E_yamanorum_MAG_02__testmultiplegenomes.RAST.CDS.1174 or Pseudomonas_E_yamanorum_MAG_02__testmultiplegenomes.RAST.CDS.111 or Pseudomonas_E_yamanorum_MAG_02__testmultiplegenomes.RAST.CDS.3833 or Pseudomonas_E_yamanorum_MAG_02__testmultiplegenomes.RAST.CDS.884 or Pseudomonas_E_yamanorum_MAG_02__testmultiplegenomes.RAST.CDS.454 or Pseudomonas_E_yamanorum_MAG_02__testmultiplegenomes.RAST.CDS.3823 or Pseudomonas_E_yamanorum_MAG_02__testmultiplegenomes.RAST.CDS.2536)

8. Glutaryl-CoA:(acceptor) 2,3-oxidoreductase (decarboxylating) (rxn01802_c0), EC 1.3.99.7
   FAD + H+ + Glutaryl-CoA → CO2 + Crotonyl-CoA + FADH2  (cytosol_0)
   Genes: (Pseudomonas_E_yamanorum_MAG_02__testmultiplegenomes.RAST.CDS.4050 or Pseudomonas_E_yamanorum_MAG_02__testmultiplegenomes.RAST.CDS.4747 or Pseudomonas_E_yamanorum_MAG_02__testmultiplegenomes.RAST.CDS.3664 or Pseudomonas_E_yamanorum_MAG_02__testmultiplegenomes.RAST.CDS.4918 or Pseudomonas_E_yamanorum_MAG_02__testmultiplegenomes.RAST.CDS.1174 or Pseudomonas_E_yamanorum_MAG_02__testmultiplegenomes.RAST.CDS.583 or Pseudomonas_E_yamanorum_MAG_02__testmultiplegenomes.RAST.CDS.114 or Pseudomonas_E_yamanorum_MAG_02__testmultiplegenomes.RAST.CDS.813 or Pseudomonas_E_yamanorum_MAG_02__testmultiplegenomes.RAST.CDS.4152 or Pseudomonas_E_yamanorum_MAG_02__testmultiplegenomes.RAST.CDS.454 or Pseudomonas_E_yamanorum_MAG_02__testmultiplegenomes.RAST.CDS.2536 or Pseudomonas_E_yamanorum_MAG_02__testmultiplegenomes.RAST.CDS.3823 or Pseudomonas_E_yamanorum_MAG_02__testmultiplegenomes.RAST.CDS.3833 or Pseudomonas_E_yamanorum_MAG_02__testmultiplegenomes.RAST.CDS.111 or Pseudomonas_E_yamanorum_MAG_02__testmultiplegenomes.RAST.CDS.884) or (Pseudomonas_E_yamanorum_MAG_02__testmultiplegenomes.RAST.CDS.1176 or Pseudomonas_E_yamanorum_MAG_02__testmultiplegenomes.RAST.CDS.2463)

9. Tetradecanoyl-CoA:(acceptor) 2,3-oxidoreductase (rxn02803_c0), EC 1.3.3.6, 1.3.99.-, 1.3.99.13
   FAD + H+ + Myristoyl-CoA ⇌ FADH2 + (2E)-Tetradecenoyl-CoA  (cytosol_0)
   Genes: Pseudomonas_E_yamanorum_MAG_02__testmultiplegenomes.RAST.CDS.4050 or Pseudomonas_E_yamanorum_MAG_02__testmultiplegenomes.RAST.CDS.1174 or Pseudomonas_E_yamanorum_MAG_02__testmultiplegenomes.RAST.CDS.4747 or Pseudomonas_E_yamanorum_MAG_02__testmultiplegenomes.RAST.CDS.3664 or Pseudomonas_E_yamanorum_MAG_02__testmultiplegenomes.RAST.CDS.4918 or Pseudomonas_E_yamanorum_MAG_02__testmultiplegenomes.RAST.CDS.114 or Pseudomonas_E_yamanorum_MAG_02__testmultiplegenomes.RAST.CDS.583 or Pseudomonas_E_yamanorum_MAG_02__testmultiplegenomes.RAST.CDS.4152 or Pseudomonas_E_yamanorum_MAG_02__testmultiplegenomes.RAST.CDS.813 or Pseudomonas_E_yamanorum_MAG_02__testmultiplegenomes.RAST.CDS.3823 or Pseudomonas_E_yamanorum_MAG_02__testmultiplegenomes.RAST.CDS.2536 or Pseudomonas_E_yamanorum_MAG_02__testmultiplegenomes.RAST.CDS.454 or Pseudomonas_E_yamanorum_MAG_02__testmultiplegenomes.RAST.CDS.3833 or Pseudomonas_E_yamanorum_MAG_02__testmultiplegenomes.RAST.CDS.111 or Pseudomonas_E_yamanorum_MAG_02__testmultiplegenomes.RAST.CDS.884

10. (S)-3-Hydroxybutanoyl-CoA 3-epimerase (rxn02345_c0), EC 5.1.2.3
   (S)-3-Hydroxybutyryl-CoA ⇌ (R)-3-Hydroxybutanoyl-CoA  (cytosol_0)
   Genes: Pseudomonas_E_yamanorum_MAG_02__testmultiplegenomes.RAST.CDS.4621 or Pseudomonas_E_yamanorum_MAG_02__testmultiplegenomes.RAST.CDS.5293 or Pseudomonas_E_yamanorum_MAG_02__testmultiplegenomes.RAST.CDS.4745

11. Palmitoyl-CoA:oxygen 2-oxidoreductase (rxn00946_c0), EC 1.3.3.6, 1.3.8.9, 1.3.99.-
   FAD + H+ + Palmitoyl-CoA ⇌ FADH2 + (2E)-Hexadecenoyl-CoA  (cytosol_0)
   Genes: (Pseudomonas_E_yamanorum_MAG_02__testmultiplegenomes.RAST.CDS.218 or Pseudomonas_E_yamanorum_MAG_02__testmultiplegenomes.RAST.CDS.1662) or (Pseudomonas_E_yamanorum_MAG_02__testmultiplegenomes.RAST.CDS.1174 or Pseudomonas_E_yamanorum_MAG_02__testmultiplegenomes.RAST.CDS.4747 or Pseudomonas_E_yamanorum_MAG_02__testmultiplegenomes.RAST.CDS.3664 or Pseudomonas_E_yamanorum_MAG_02__testmultiplegenomes.RAST.CDS.4918 or Pseudomonas_E_yamanorum_MAG_02__testmultiplegenomes.RAST.CDS.4050 or Pseudomonas_E_yamanorum_MAG_02__testmultiplegenomes.RAST.CDS.4152 or Pseudomonas_E_yamanorum_MAG_02__testmultiplegenomes.RAST.CDS.813 or Pseudomonas_E_yamanorum_MAG_02__testmultiplegenomes.RAST.CDS.114 or Pseudomonas_E_yamanorum_MAG_02__testmultiplegenomes.RAST.CDS.583 or Pseudomonas_E_yamanorum_MAG_02__testmultiplegenomes.RAST.CDS.3823 or Pseudomonas_E_yamanorum_MAG_02__testmultiplegenomes.RAST.CDS.2536 or Pseudomonas_E_yamanorum_MAG_02__testmultiplegenomes.RAST.CDS.454 or Pseudomonas_E_yamanorum_MAG_02__testmultiplegenomes.RAST.CDS.884 or Pseudomonas_E_yamanorum_MAG_02__testmultiplegenomes.RAST.CDS.3833 or Pseudomonas_E_yamanorum_MAG_02__testmultiplegenomes.RAST.CDS.111)

12. Hexanoyl-CoA:(acceptor) 2,3-oxidoreductase (rxn03251_c0), EC 1.3.3.6, 1.3.8.1, 1.3.99.-
   FAD + H+ + Hexanoyl-CoA ⇌ FADH2 + (2E)-Hexenoyl-CoA  (cytosol_0)
   Genes: (Pseudomonas_E_yamanorum_MAG_02__testmultiplegenomes.RAST.CDS.218 or Pseudomonas_E_yamanorum_MAG_02__testmultiplegenomes.RAST.CDS.1662) or (Pseudomonas_E_yamanorum_MAG_02__testmultiplegenomes.RAST.CDS.2536 or Pseudomonas_E_yamanorum_MAG_02__testmultiplegenomes.RAST.CDS.3823 or Pseudomonas_E_yamanorum_MAG_02__testmultiplegenomes.RAST.CDS.454 or Pseudomonas_E_yamanorum_MAG_02__testmultiplegenomes.RAST.CDS.884 or Pseudomonas_E_yamanorum_MAG_02__testmultiplegenomes.RAST.CDS.3833 or Pseudomonas_E_yamanorum_MAG_02__testmultiplegenomes.RAST.CDS.111 or Pseudomonas_E_yamanorum_MAG_02__testmultiplegenomes.RAST.CDS.1174 or Pseudomonas_E_yamanorum_MAG_02__testmultiplegenomes.RAST.CDS.3664 or Pseudomonas_E_yamanorum_MAG_02__testmultiplegenomes.RAST.CDS.4918 or Pseudomonas_E_yamanorum_MAG_02__testmultiplegenomes.RAST.CDS.4747 or Pseudomonas_E_yamanorum_MAG_02__testmultiplegenomes.RAST.CDS.4050 or Pseudomonas_E_yamanorum_MAG_02__testmultiplegenomes.RAST.CDS.4152 or Pseudomonas_E_yamanorum_MAG_02__testmultiplegenomes.RAST.CDS.813 or Pseudomonas_E_yamanorum_MAG_02__testmultiplegenomes.RAST.CDS.114 or Pseudomonas_E_yamanorum_MAG_02__testmultiplegenomes.RAST.CDS.583)

Genes: Pseudomonas_E_yamanorum_MAG_02__testmultiplegenomes.RAST.CDS.4302, Pseudomonas_E_yamanorum_MAG_02__testmultiplegenomes.RAST.CDS.4744, Pseudomonas_E_yamanorum_MAG_02__testmultiplegenomes.RAST.CDS.1150, Pseudomonas_E_yamanorum_MAG_02__testmultiplegenomes.RAST.CDS.4622, Pseudomonas_E_yamanorum_MAG_02__testmultiplegenomes.RAST.CDS.693, Pseudomonas_E_yamanorum_MAG_02__testmultiplegenomes.RAST.CDS.579, Pseudomonas_E_yamanorum_MAG_02__testmultiplegenomes.RAST.CDS.5131, Pseudomonas_E_yamanorum_MAG_02__testmultiplegenomes.RAST.CDS.728, Pseudomonas_E_yamanorum_MAG_02__testmultiplegenomes.RAST.CDS.5293, Pseudomonas_E_yamanorum_MAG_02__testmultiplegenomes.RAST.CDS.4128, Pseudomonas_E_yamanorum_MAG_02__testmultiplegenomes.RAST.CDS.4745, Pseudomonas_E_yamanorum_MAG_02__testmultiplegenomes.RAST.CDS.4621, Pseudomonas_E_yamanorum_MAG_02__testmultiplegenomes.RAST.CDS.219, Pseudomonas_E_yamanorum_MAG_02__testmultiplegenomes.RAST.CDS.218, Pseudomonas_E_yamanorum_MAG_02__testmultiplegenomes.RAST.CDS.1662, Pseudomonas_E_yamanorum_MAG_02__testmultiplegenomes.RAST.CDS.454, Pseudomonas_E_yamanorum_MAG_02__testmultiplegenomes.RAST.CDS.2536, Pseudomonas_E_yamanorum_MAG_02__testmultiplegenomes.RAST.CDS.3823, Pseudomonas_E_yamanorum_MAG_02__testmultiplegenomes.RAST.CDS.3833, Pseudomonas_E_yamanorum_MAG_02__testmultiplegenomes.RAST.CDS.111, Pseudomonas_E_yamanorum_MAG_02__testmultiplegenomes.RAST.CDS.884, Pseudomonas_E_yamanorum_MAG_02__testmultiplegenomes.RAST.CDS.4050, Pseudomonas_E_yamanorum_MAG_02__testmultiplegenomes.RAST.CDS.3664, Pseudomonas_E_yamanorum_MAG_02__testmultiplegenomes.RAST.CDS.4918, Pseudomonas_E_yamanorum_MAG_02__testmultiplegenomes.RAST.CDS.4747, Pseudomonas_E_yamanorum_MAG_02__testmultiplegenomes.RAST.CDS.1174, Pseudomonas_E_yamanorum_MAG_02__testmultiplegenomes.RAST.CDS.583, Pseudomonas_E_yamanorum_MAG_02__testmultiplegenomes.RAST.CDS.114, Pseudomonas_E_yamanorum_MAG_02__testmultiplegenomes.RAST.CDS.813, Pseudomonas_E_yamanorum_MAG_02__testmultiplegenomes.RAST.CDS.4152, Pseudomonas_E_yamanorum_MAG_02__testmultiplegenomes.RAST.CDS.1841, Pseudomonas_E_yamanorum_MAG_02__testmultiplegenomes.RAST.CDS.3460, Pseudomonas_E_yamanorum_MAG_02__testmultiplegenomes.RAST.CDS.1176, Pseudomonas_E_yamanorum_MAG_02__testmultiplegenomes.RAST.CDS.2463